A KEGG organism pathway
Organism: Escherichia coli JJ1886 (Prokaryotes > Bacteria > Enterobacteria > Escherichia)
Genes are placed on KEGG's reference pathway by orthology. The organism may not use every step.

Reaction sequence 1:
1) D-Glucuronate <=> D-Fructuronate (R01482, EC 5.3.1.12). Catalysed by glucuronate isomerase: P423_17455.
2) D-Fructuronate <=> D-Mannonate. D-Mannonate + NAD+ <=> D-Fructuronate + NADH + H+ (R02454, EC 1.1.1.57). Catalysed by fructuronate reductase: P423_24585, P423_08455.
3) D-Mannonate <=> 2-Dehydro-3-deoxy-D-gluconate. D-Mannonate <=> 2-Dehydro-3-deoxy-D-gluconate + H2O (R05606, EC 4.2.1.8). Catalysed by mannonate dehydratase: P423_24580; mannonate dehydratase: P423_08470.
4) 2-Dehydro-3-deoxy-D-gluconate <=> 2-Dehydro-3-deoxy-6-phospho-D-gluconate. ATP + 2-Dehydro-3-deoxy-D-gluconate <=> ADP + 2-Dehydro-3-deoxy-6-phospho-D-gluconate (R01541, EC 2.7.1.45). Catalysed by 2-dehydro-3-deoxygluconokinase: P423_19620.
5) 2-Dehydro-3-deoxy-6-phospho-D-gluconate <=> Pyruvate + D-Glyceraldehyde 3-phosphate. 2-Dehydro-3-deoxy-6-phospho-D-gluconate <=> D-Glyceraldehyde 3-phosphate + Pyruvate (R05605, EC 4.1.2.14). Catalysed by 2-dehydro-3-deoxyphosphogluconate aldolase / (4S)-4-hydroxy-2-oxoglutarate aldolase: P423_09815.

Reaction sequence 2:
1) D-Galacturonate <=> D-Tagaturonate (R01983, EC 5.3.1.12). Catalysed by glucuronate isomerase: P423_17455.
2) D-Tagaturonate => D-Altronate. D-Altronate + NAD+ <=> D-Tagaturonate + NADH + H+ (R02555, EC 1.1.1.58). Catalysed by tagaturonate reductase: P423_08355.
3) D-Altronate => 2-Dehydro-3-deoxy-D-gluconate. D-Altronate <=> 2-Dehydro-3-deoxy-D-gluconate + H2O (R01540, EC 4.2.1.7). Catalysed by altronate hydrolase: P423_17450; altronate dehydratase large subunit: P423_03525.
4) 2-Dehydro-3-deoxy-D-gluconate <=> 2-Dehydro-3-deoxy-6-phospho-D-gluconate. Reaction R01541 (P423_19620), as in step 4 of reaction sequence 1.
5) 2-Dehydro-3-deoxy-6-phospho-D-gluconate <=> Pyruvate + D-Glyceraldehyde 3-phosphate. Reaction R05605 (P423_09815), as in step 5 of reaction sequence 1.

Further reactions:
- UDP-glucose <=> UDP-glucuronate. UDP-glucose + H2O + 2 NAD+ <=> UDP-glucuronate + 2 NADH + 2 H+ (R00286, EC 1.1.1.22). Catalysed by UDPglucose 6-dehydrogenase: P423_11520.
- beta-D-Glucuronoside => D-Glucuronate. H2O + beta-D-Glucuronoside <=> D-Glucuronate + Alcohol (R01478, EC 3.2.1.31). Catalysed by beta-glucuronidase: P423_08650.
- Xylitol <=> D-Xylulose. Xylitol + NAD+ <=> D-Xylulose + NADH + H+ (R01896, EC 1.1.1.14). Catalysed by L-iditol 2-dehydrogenase: P423_09440.
- D-Xylulose <=> D-Xylulose 5-phosphate. ATP + D-Xylulose <=> ADP + D-Xylulose 5-phosphate (R01639, EC 2.7.1.17). Catalysed by xylulokinase: P423_19835.
- Pectin => Pectate. Pectin + n H2O <=> n Methanol + Pectate (R02362, EC 3.1.1.11). Catalysed by pectinesterase: P423_03820.
- D-Glucose 1-phosphate => UDP-glucose. UTP + D-Glucose 1-phosphate <=> Diphosphate + UDP-glucose (R00289, EC 2.7.7.9). Catalysed by UTP--glucose-1-phosphate uridylyltransferase: P423_06990, P423_11585.
- L-Gulonate <=> D-Fructuronate. L-Gulonate + NAD+ <=> D-Fructuronate + NADH + H+ (R10848, EC 1.1.1.380). Catalysed by L-gulonate 5-dehydrogenase: P423_08465.
- 3-Dehydro-L-gulonate <=> (4R,5S)-4,5,6-Trihydroxy-2,3-dioxohexanoate. 3-Dehydro-L-gulonate + NAD+ <=> (4R,5S)-4,5,6-Trihydroxy-2,3-dioxohexanoate + NADH + H+ (R02637, EC 1.1.1.130). Catalysed by 3-dehydro-L-gulonate 2-dehydrogenase: P423_19890.
- 3-Dehydro-L-gulonate <=> (4R,5S)-4,5,6-Trihydroxy-2,3-dioxohexanoate. 3-Dehydro-L-gulonate + NADP+ <=> (4R,5S)-4,5,6-Trihydroxy-2,3-dioxohexanoate + NADPH + H+ (R02639, EC 1.1.1.130). Catalysed by 3-dehydro-L-gulonate 2-dehydrogenase: P423_19890.
- 3-Dehydro-L-gulonate => 3-Dehydro-L-gulonate 6-phosphate. 3-Dehydro-L-gulonate + ATP <=> 3-Dehydro-L-gulonate 6-phosphate + ADP (R07127, EC 2.7.1.53). Catalysed by L-xylulokinase: P423_19920.
- 3-Dehydro-L-gulonate 6-phosphate => L-Xylulose 5-phosphate. 3-Dehydro-L-gulonate 6-phosphate + H+ <=> L-Xylulose 5-phosphate + CO2 (R07125, EC 4.1.1.85). Catalysed by 3-dehydro-L-gulonate-6-phosphate decarboxylase: ulaD (P423_23355), ulaD (P423_19925).
- L-Xylulose <=> L-Xylulose 5-phosphate. ATP + L-Xylulose <=> ADP + L-Xylulose 5-phosphate (R01901, EC 2.7.1.53). Catalysed by L-xylulokinase: P423_19920.
- L-Xylulose <=> L-Xylulose 1-phosphate. ATP + L-Xylulose <=> ADP + L-Xylulose 1-phosphate (R01902, EC 2.7.1.5). Catalysed by rhamnulokinase: rhaB (P423_21655).
- L-Xylulose 1-phosphate <=> Glycerone phosphate + Glycolaldehyde (R01785, EC 4.1.2.19). Catalysed by rhamnulose-1-phosphate aldolase: P423_21645.
- D-Xylonate <=> 2-Dehydro-3-deoxy-D-xylonate. D-Xylonate <=> 2-Dehydro-3-deoxy-D-xylonate + H2O (R02429, EC 4.2.1.82). Catalysed by xylonate dehydratase: P423_24410.
- 2-Dehydro-3-deoxy-D-xylonate <=> Pyruvate. 2-Dehydro-3-deoxy-D-xylonate <=> Pyruvate + Glycolaldehyde (R01782, EC 4.1.2.28). Catalysed by 2-dehydro-3-deoxy-D-pentonate aldolase: P423_23770, P423_26105, P423_24415.
- D-Xylose <=> D-Xylulose (R01432, EC 5.3.1.5). Catalysed by xylose isomerase: P423_19840.
- D-Xylulose <=> D-Lyxose (R01898, EC 5.3.1.15). Catalysed by D-lyxose ketol-isomerase: P423_20290.
- 5-Dehydro-4-deoxy-D-glucuronate <=> (4S)-4,6-Dihydroxy-2,5-dioxohexanoate (R04383, EC 5.3.1.17). Catalysed by 4-deoxy-L-threo-5-hexosulose-uronate ketol-isomerase: P423_15715.
- 2-Dehydro-3-deoxy-D-gluconate <=> (4S)-4,6-Dihydroxy-2,5-dioxohexanoate. 2-Dehydro-3-deoxy-D-gluconate + NAD+ <=> (4S)-4,6-Dihydroxy-2,5-dioxohexanoate + NADH + H+ (R01542, EC 1.1.1.127). Catalysed by 2-dehydro-3-deoxy-D-gluconate 5-dehydrogenase: P423_15710.
- D-Ribulose 5-phosphate <=> D-Xylulose 5-phosphate (R01529, EC 5.1.3.1). Catalysed by ribulose-phosphate 3-epimerase: P423_18875.
- D-Arabinose <=> D-Ribulose (R01577, EC 5.3.1.3). Catalysed by L-fucose/D-arabinose isomerase: fucI (P423_15320).
- D-Ribulose <=> D-Ribulose 5-phosphate. ATP + D-Ribulose <=> ADP + D-Ribulose 5-phosphate (R01526, EC 2.7.1.16). Catalysed by L-ribulokinase: P423_00315.
- D-Ribulose => D-Ribulose 1-phosphate. ATP + D-Ribulose <=> ADP + D-Ribulose 1-phosphate (R12695, EC 2.7.1.51). Catalysed by L-fuculokinase: P423_15325.
- D-Ribulose 1-phosphate <=> Glycerone phosphate + Glycolaldehyde (R12696, EC 4.1.2.17). Catalysed by L-fuculose-phosphate aldolase: P423_15310, P423_24385.
- L-Arabinose <=> L-Ribulose (R01761, EC 5.3.1.4). Catalysed by L-arabinose isomerase: P423_00310.
- L-Ribulose <=> L-Ribulose 5-phosphate. ATP + L-Ribulose <=> ADP + L-Ribulose 5-phosphate (R02439, EC 2.7.1.16). Catalysed by L-ribulokinase: P423_00315.
- L-Ribulose 5-phosphate <=> L-Xylulose 5-phosphate (R03244, EC 5.1.3.22). Catalysed by L-ribulose-5-phosphate 3-epimerase: P423_23360, P423_19930.
- L-Ribulose 5-phosphate <=> D-Xylulose 5-phosphate (R05850, EC 5.1.3.4). Catalysed by L-ribulose-5-phosphate 4-epimerase: araD (P423_00305), sgaE (P423_23365), araD (P423_19935).

This pathway is Pentose and glucuronate interconversions - Escherichia coli JJ1886.
KEGG pathway ecoj00040
Class: Metabolism > Carbohydrate metabolism

Modules complete in this genome:
- Glucuronate degradation, glucuronate => pyruvate + glyceraldehyde-3P (M00061)
- Galacturonate degradation, bacteria, galacturonate => pyruvate + glyceraldehyde-3P (M00631)
